Cell Wall/Membrane/Envelope Metabolism in an organism or community that the file does not name
Subsystem of SRR9205841.asm1 (Gibbons-Lab/2021_microbiome_course_data), a genome-scale metabolic model of an organism or community that the file does not name. It holds 3 reactions and 4 genes.
The model file names no subsystems; reactions are grouped by the subsystem or pathway that their identifiers have in BiGG, VMH, KEGG or MetaCyc, so a group may be only a fragment of its pathway.

- H2O + 1D-myo-Inositol 1-phosphate → Myo-Inositol + Phosphate in the cytosol. Myo-inositol 1-phosphatase, encoded by k141_209_66.
- N-Acetyl-D-glucosamine 1-phosphate + UTP + H+ → Diphosphate + UDP-N-acetyl-D-glucosamine in the cytosol. UDP-N-acetylglucosamine diphosphorylase, encoded by k141_179_2.
- Phosphoenolpyruvate + UDP-N-acetyl-D-glucosamine → Phosphate + UDP-N-acetyl-3-O-(1-carboxyvinyl)-D-glucosamine in the cytosol. UDP-N-acetylglucosamine 1-carboxyvinyltransferase, encoded by k141_194_127 or k141_213_88.

Genes: k141_209_66, k141_194_127, k141_213_88, k141_179_2